SRR9206510.asm1 (Gibbons-Lab/2021_microbiome_course_data): Lysine metabolism
Organism: an organism or community that the file does not name
9 reactions and 6 genes.
The model file names no subsystems; reactions are grouped by the subsystem or pathway that their identifiers have in BiGG, VMH, KEGG or MetaCyc, so a group may be only a fragment of its pathway.

1. L-aminoadipate-semialdehyde dehydrogenase (NADH), EC 1.2.1.31
   L 2 Aminoadipate 6 semialdehyde + H2O + Nicotinamide adenine dinucleotide -> L 2 Aminoadipate + 2 H+ + Nicotinamide adenine dinucleotide - reduced  (cytosol)

2. 2 aminoadipate transaminase, EC 2.6.1.39
   2 Oxoadipate + L-Glutamate <-> L 2 Aminoadipate + 2-Oxoglutarate  (cytosol)
   Genes: k141_164_117

3. 5-aminopentanoate:2-oxoglutarate aminotransferase, EC 2.6.1.48
   5-Aminopentanoate + 2-Oxoglutarate <-> L-Glutamate + 5-Oxopentanoate  (cytosol)
   Genes: k141_164_71

4. Glutarate-semialdehyde:NAD+ oxidoreductase, EC 1.2.1.20
   H2O + Nicotinamide adenine dinucleotide + 5-Oxopentanoate <-> Glutarate + 2 H+ + Nicotinamide adenine dinucleotide - reduced  (cytosol)
   Genes: k141_89_13

5. Glutaryl-CoA synthetase, EC 6.2.1.6
   ATP + Coenzyme A + Glutarate -> ADP + Glutaryl-CoA mitochondria + Phosphate  (cytosol)
   Genes: k141_93_142

6. Glutaryl CoAdihydrolipoamide S succinyltransferase, EC 2.3.1.61
   S-Glutaryldihydrolipoamide + Coenzyme A <-> Dihydrolipoamide + Glutaryl-CoA mitochondria  (cytosol)
   Genes: k141_107_27

7. Lysine oxygenase, EC 1.13.12.2
   L-Lysine + O2 -> 5-Aminopentanamide + CO2 + H2O + H+  (cytosol)

8. 5 aminopentanamide amidohydrolase
   5-Aminopentanamide + H2O + H+ -> 5-Aminopentanoate + Ammonium  (cytosol)
   Genes: k141_93_157

9. 2 Oxoadipatelipoamde 2 oxidoreductase decarboxylating and acceptor succinylating, EC 1.2.4.2
   2 Oxoadipate + H+ + Lipoamide -> S-Glutaryldihydrolipoamide + CO2  (cytosol)
   Genes: k141_107_27

Genes: k141_164_117, k141_93_157, k141_164_71, k141_93_142, k141_107_27, k141_89_13